One subsystem of 485.9947 (emmamglass/PATHGENN), a genome-scale metabolic model of Neisseria gonorrhoeae: 5 reactions and 6 genes.
The model file names no subsystems; reactions are grouped by the subsystem or pathway that their identifiers have in BiGG, VMH, KEGG or MetaCyc, so a group may be only a fragment of its pathway.
Identifiers like ngk:NGK_2200 are KEGG genes, often of other species, which seem to stand in for this genome's matching genes.

- beta-D-Mannose + Protein N-pros-phosphohistidine <-> D-mannose-6-phosphate + Protein histidine in the cytosol. Protein-N(pai)-phosphohistidine:sugar N(pai)-phosphotransferase (EC 2.7.1.69), encoded by ngk:NGK_2200.
- D-Fructose + Protein N-pros-phosphohistidine <-> D-fructose-1-phosphate + Protein histidine in the cytosol. Protein-N(pai)-phosphohistidine:sugar N(pai)-phosphotransferase (EC 2.7.1.69), encoded by pra:PALO_11160.
- D-fructose-1-phosphate <-> D-Glyceraldehyde + Glycerone-phosphate in the cytosol. D-Fructose 1-phosphate D-glyceraldehyde-3-phosphate-lyase (EC 4.1.2.13), encoded by ngo:NGO0034.
- D-Mannitol + Protein N-pros-phosphohistidine <-> 1-O-phosphonato-D-mannitol + Protein histidine in the cytosol. Protein-N(pai)-phosphohistidine:sugar N(pai)-phosphotransferase (EC 2.7.1.69), encoded by dat:HRM2_08670.
- D-Mannose1-phosphate + GTP -> GDP-mannose + PPi in the cytosol. Mannose-1-Phosphate Guanylyltransferase (EC 2.7.7.13), encoded by ful:C4N20_04100 or nde:NIDE3388.

Subsystem: Fructose and mannose metabolism